Vitamin B6 metabolism in Escherichia coli P0305260 2
Subsystem of AGORA2 Escherichia coli P0305260 2, a genome-scale metabolic model of Escherichia coli P0305260 2, version 2.01. It holds 14 reactions and 14 genes.

1. Erythrose 4-phosphate dehydrogenase, EC 1.2.1.72
   D-Erythrose 4-phosphate + Water + Nicotinamide adenine dinucleotide <-> 4-Phospho-D-erythronate + 2 proton + Nicotinamide adenine dinucleotide - reduced  (cytosol)
   Genes: 1125645.3.1626.peg

2. Erythronate 4-phosphate (4per) dehydrogenase, EC 1.1.1.290
   4-Phospho-D-erythronate + Nicotinamide adenine dinucleotide <-> proton + Nicotinamide adenine dinucleotide - reduced + 2-Oxo-3-hydroxy-4-phosphobutanoate  (cytosol)
   Genes: 1125645.3.1239_4.peg or 1125645.3.2599_3.peg

3. O-Phospho-4-hydroxy-L-threonine:2-oxoglutarate aminotransferase, EC 2.6.1.52
   L-glutamate + 2-Oxo-3-hydroxy-4-phosphobutanoate <-> 2-Oxoglutarate + O-Phospho-4-hydroxy-L-threonine  (cytosol)
   Genes: 1125645.3.1110.peg

4. 4-Hydroxy-L-threonine synthase, EC 4.2.3.1
   Water + O-Phospho-4-hydroxy-L-threonine -> 4-Hydroxy-L-threonine + hydrogenphosphate  (cytosol)
   Genes: ECP03052602_RS24535

5. NAD-dependent threonine 4-phosphate dehydrogenase, EC 1.1.1.262
   Nicotinamide adenine dinucleotide + O-Phospho-4-hydroxy-L-threonine <-> 2-Amino-3-oxo-4-phosphonooxybutyrate + proton + Nicotinamide adenine dinucleotide - reduced  (cytosol)
   Genes: 1125645.3.135_6.peg

6. 4-hydroxythreonine-4-phosphate dehydrogenase, EC 1.1.1.262
   2-Amino-3-oxo-4-phosphonooxybutyrate + proton -> 3-Amino-2-oxopropyl phosphate + Carbon dioxide  (cytosol)

7. pyridoxine 5-phosphate synthase, EC 2.6.99.2
   3-Amino-2-oxopropyl phosphate + 1-deoxy-D-xylulose 5-phosphate -> 2 Water + proton + Pyridoxine 5-phosphate + hydrogenphosphate  (cytosol)
   Genes: 1125645.3.2850.peg

8. Pyridoxine 5-Phosphate Oxidase, EC 1.4.3.5
   O2 + Pyridoxine 5-phosphate -> Hydrogen peroxide + Pyridoxal 5-phosphate  (cytosol)
   Genes: 1125645.3.1855.peg

9. Pyridoxal 5-Phosphate Phosphatase, EC 3.1.3.74
   Water + Pyridoxal 5-phosphate -> hydrogenphosphate + Pyridoxal  (cytosol)
   Genes: 1125645.3.938_16.peg

10. Pyridoxal Kinase, EC 2.7.1.35
   ATP + Pyridoxal -> ADP + proton + Pyridoxal 5-phosphate  (cytosol)
   Genes: 1125645.3.1853_11.peg or 1125645.3.2694_11.peg

11. pyridoxine 5-phosphate oxidase (anaerboic, EC 1.4.3.5
   Nicotinamide adenine dinucleotide + Pyridoxine 5-phosphate -> proton + Nicotinamide adenine dinucleotide - reduced + Pyridoxal 5-phosphate  (cytosol)

12. Pyridoxamine Kinase, EC 2.7.1.35
   ATP + Pyridoxamine -> ADP + proton + Pyridoxamine 5-phosphate  (cytosol)
   Genes: ECP03052602_RS09650 or ECP03052602_RS13905

13. Pyridoxamine 5-Phosphate Oxidase, EC 1.4.3.5
   Water + O2 + Pyridoxamine 5-phosphate -> Hydrogen peroxide + Ammonium + Pyridoxal 5-phosphate  (cytosol)
   Genes: ECP03052602_RS09660

14. Pyridoxine Kinase, EC 2.7.1.35
   ATP + Pyridoxine -> ADP + proton + Pyridoxine 5-phosphate  (cytosol)
   Genes: ECP03052602_RS13905 or ECP03052602_RS09650

Genes: ECP03052602_RS24535, 1125645.3.1626.peg, 1125645.3.1110.peg, 1125645.3.1855.peg, 1125645.3.2850.peg, 1125645.3.1239_4.peg, 1125645.3.2599_3.peg, 1125645.3.135_6.peg, ECP03052602_RS09660, ECP03052602_RS09650, ECP03052602_RS13905, 1125645.3.1853_11.peg, 1125645.3.2694_11.peg, 1125645.3.938_16.peg